# De Novo Triacylglycerol Biosynthesis TG(20:3(5Z,8Z,11Z)/20:4(8Z,11Z,14Z,17Z)/22:1(13Z)) (SMP0076633, PW077649)

Organism: Bos taurus
Category: Metabolic

## Steps
1. NADH + Dihydroxyacetone phosphate + Hydrogen Ion => NAD + Glycerol 3-phosphate; catalyst: Glycerol-3-phosphate dehydrogenase [NAD(+)], cytoplasmic (GPD1)
2. Meadoyl-CoA + Glycerol 3-phosphate => Coenzyme A + LPA(20:3(5Z,8Z,11Z)/0:0); catalyst: Dihydroxyacetone phosphate acyltransferase (GNPAT)
3. Transport: LPA(20:3(5Z,8Z,11Z)/0:0) [Mitochondrial Outer Membrane] => LPA(20:3(5Z,8Z,11Z)/0:0) [Endoplasmic Reticulum Membrane]
4. LPA(20:3(5Z,8Z,11Z)/0:0) + Eicosatetraenoyl-CoA => Coenzyme A + PA(20:3(5Z,8Z,11Z)/20:4(8Z,11Z,14Z,17Z)); catalyst: 1-acyl-sn-glycerol-3-phosphate acyltransferase alpha (AGPAT1)
5. Water + PA(20:3(5Z,8Z,11Z)/20:4(8Z,11Z,14Z,17Z)) => DG(20:3(5Z,8Z,11Z)/20:4(8Z,11Z,14Z,17Z)/0:0) + Phosphate; catalyst: Lipin 1 (LPIN1)
6. DG(20:3(5Z,8Z,11Z)/20:4(8Z,11Z,14Z,17Z)/0:0) + Erucoyl-CoA => Coenzyme A + TG(20:3(5Z,8Z,11Z)/20:4(8Z,11Z,14Z,17Z)/22:1(13Z)); catalyst: Diacylglycerol O-acyltransferase 1 (DGAT1)

## Linked pathways
Glycolysis via Dihydroxyacetone phosphate

## Proteins
Glycerol-3-phosphate dehydrogenase [NAD(+)], cytoplasmic (GPD1, Q5EA88); Dihydroxyacetone phosphate acyltransferase (GNPAT, A4IF87); Lipin 1 (LPIN1, E1BPE8); Diacylglycerol O-acyltransferase 1 (DGAT1, Q8MK44); 1-acyl-sn-glycerol-3-phosphate acyltransferase alpha (AGPAT1, Q95JH2)

## Metabolites
Coenzyme A; DG(20:3(5Z,8Z,11Z)/20:4(8Z,11Z,14Z,17Z)/0:0); Dihydroxyacetone phosphate; Eicosatetraenoyl-CoA; Erucoyl-CoA; Glycerol 3-phosphate; Hydrogen Ion; LPA(20:3(5Z,8Z,11Z)/0:0); Meadoyl-CoA; NAD; NADH; PA(20:3(5Z,8Z,11Z)/20:4(8Z,11Z,14Z,17Z)); Phosphate; TG(20:3(5Z,8Z,11Z)/20:4(8Z,11Z,14Z,17Z)/22:1(13Z)); Water

## Summary
A triglyceride (TG, triacylglycerol, TAG, or triacylglyceride) is an ester derived from glycerol and three fatty acids. Triglycerides are the main constituents of body fat in humans and other animals, as well as vegetable fat. They are also present in the blood to enable the bidirectional transference of adipose fat and blood glucose from the liver, and are a major component of human skin oils (Wikipedia). De novo biosynthesis of triglycerides is also known as the phosphatidic acid pathway, and it is mainly associated with the liver and adipose tissue. All membrane-localized enzymes are coloured dark green in the image. First, dihydroxyacetone phosphate (or glycerone phosphate) from glycolysis is used by the cytosolic enzyme glycerol-3-phosphate dehydrogenase [NAD(+)] to synthesize sn-glycerol 3-phosphate. Second, the mitochondrial outer membrane enzyme glycerol-3-phosphate acyltransferase esterifies an acyl-group to the sn-1 position of sn-glycerol 3-phosphate to form 1-acyl-sn-glycerol 3-phosphate (lysophosphatidic acid or LPA). The next three steps are localized to the endoplasmic reticulum membrane. The enzyme 1-acyl-sn-glycerol-3-phosphate acyltransferase converts LPA into phosphatidic acid (1,2-diacyl-sn-glycerol 3-phosphate) by esterifying an acyl-group to the sn-2 position of the glycerol backbone. Next, magnesium-dependent phosphatidate phosphatase catalyzes the conversion of phosphatidic acid into diacylglycerol. Last, the enzyme diacylglycerol O-acyltransferase synthesizes triacylglycerol from diacylglycerol and a fatty acyl-CoA.